Biosynthesis of secondary metabolites - Corynebacterium singulare (part 1 of 2)
KEGG pathway csx01110
Organism: Corynebacterium singulare (Prokaryotes > Bacteria > Actinomycetota > Corynebacterium)
Genes are placed on KEGG's reference pathway by orthology. The organism may not use every step.
Class: Pathway map

## Valine/isoleucine biosynthesis, pyruvate => valine / 2-oxobutanoate => isoleucine (module M00019, complete in this genome)
1. Pyruvate <=> (S)-2-Acetolactate. (S)-2-Acetolactate + CO2 <=> 2 Pyruvate (R00226, EC 2.2.1.6). Catalysed by acetolactate synthase I/II/III large subunit: ilvG (CSING_03635), ilvB (CSING_06175); acetolactate synthase I/III small subunit: ilvH (CSING_06180).
2. (S)-2-Acetolactate <=> 3-Hydroxy-3-methyl-2-oxobutanoic acid (R05071, EC 1.1.1.86). Catalysed by ketol-acid reductoisomerase: ilvC (CSING_06185).
3. 3-Hydroxy-3-methyl-2-oxobutanoic acid <=> (R)-2,3-Dihydroxy-3-methylbutanoate. (R)-2,3-Dihydroxy-3-methylbutanoate + NADP+ <=> 3-Hydroxy-3-methyl-2-oxobutanoic acid + NADPH + H+ (R04440, EC 1.1.1.86). Catalysed by ketol-acid reductoisomerase: ilvC.
Alternative to steps 2-3: (S)-2-Acetolactate => (R)-2,3-Dihydroxy-3-methylbutanoate. (R)-2,3-Dihydroxy-3-methylbutanoate + NADP+ <=> (S)-2-Acetolactate + NADPH + H+ (R04439, EC 1.1.1.86). Catalysed by ketol-acid reductoisomerase: ilvC.
4. (R)-2,3-Dihydroxy-3-methylbutanoate <=> 3-Methyl-2-oxobutanoic acid. (R)-2,3-Dihydroxy-3-methylbutanoate <=> 3-Methyl-2-oxobutanoic acid + H2O (R04441, EC 4.2.1.9). Catalysed by dihydroxy-acid dehydratase: ilvD (CSING_06165).
5. 3-Methyl-2-oxobutanoic acid <=> L-Valine. L-Valine + 2-Oxoglutarate <=> 3-Methyl-2-oxobutanoic acid + L-Glutamate (R01214, EC 2.6.1.42). Catalysed by branched-chain amino acid aminotransferase: ilvE (CSING_09255).
6. New starting compound: 2-Oxobutanoate <=> (S)-2-Aceto-2-hydroxybutanoate. Pyruvate + 2-Oxobutanoate <=> (S)-2-Aceto-2-hydroxybutanoate + CO2 (R08648, EC 2.2.1.6). Catalysed by acetolactate synthase I/II/III large subunit: ilvG, ilvB; acetolactate synthase I/III small subunit: ilvH.
7. (S)-2-Aceto-2-hydroxybutanoate <=> (R)-3-Hydroxy-3-methyl-2-oxopentanoate (R05069, EC 1.1.1.86). Catalysed by ketol-acid reductoisomerase: ilvC.
8. (R)-3-Hydroxy-3-methyl-2-oxopentanoate <=> (R)-2,3-Dihydroxy-3-methylpentanoate. (R)-2,3-Dihydroxy-3-methylpentanoate + NADP+ <=> (R)-3-Hydroxy-3-methyl-2-oxopentanoate + NADPH + H+ (R05068, EC 1.1.1.86). Catalysed by ketol-acid reductoisomerase: ilvC.
9. (R)-2,3-Dihydroxy-3-methylpentanoate <=> (S)-3-Methyl-2-oxopentanoic acid. (R)-2,3-Dihydroxy-3-methylpentanoate <=> (S)-3-Methyl-2-oxopentanoic acid + H2O (R05070, EC 4.2.1.9). Catalysed by dihydroxy-acid dehydratase: ilvD.
10. (S)-3-Methyl-2-oxopentanoic acid <=> L-Isoleucine. L-Isoleucine + 2-Oxoglutarate <=> (S)-3-Methyl-2-oxopentanoic acid + L-Glutamate (R02199, EC 2.6.1.42). Catalysed by branched-chain amino acid aminotransferase: ilvE.

## Histidine biosynthesis, PRPP => histidine (module M00026, complete in this genome)
1. 5-Phospho-alpha-D-ribose 1-diphosphate <=> 1-(5-Phospho-D-ribosyl)-ATP. 1-(5-Phospho-D-ribosyl)-ATP + Diphosphate <=> ATP + 5-Phospho-alpha-D-ribose 1-diphosphate (R01071, EC 2.4.2.17). Catalysed by ATP phosphoribosyltransferase: hisG (CSING_06910).
2. 1-(5-Phospho-D-ribosyl)-ATP <=> Phosphoribosyl-AMP. 1-(5-Phospho-D-ribosyl)-ATP + H2O <=> Phosphoribosyl-AMP + Diphosphate (R04035, EC 3.6.1.31). Catalysed by phosphoribosyl-ATP pyrophosphohydrolase: hisE2 (CSING_06905).
3. Phosphoribosyl-AMP <=> 5-(5-Phospho-D-ribosylaminoformimino)-1-(5-phosphoribosyl)-imidazole-4-carboxamide. Phosphoribosyl-AMP + H2O <=> 5-(5-Phospho-D-ribosylaminoformimino)-1-(5-phosphoribosyl)-imidazole-4-carboxamide (R04037, EC 3.5.4.19). Catalysed by phosphoribosyl-AMP cyclohydrolase: hisI (CSING_08765).
4. 5-(5-Phospho-D-ribosylaminoformimino)-1-(5-phosphoribosyl)-imidazole-4-carboxamide <=> N-(5'-Phospho-D-1'-ribulosylformimino)-5-amino-1-(5''-phospho-D-ribosyl)-4-imidazolecarboxamide (R04640, EC 5.3.1.16). Catalysed by phosphoribosyl isomerase A: hisA (CSING_08780).
5. N-(5'-Phospho-D-1'-ribulosylformimino)-5-amino-1-(5''-phospho-D-ribosyl)-4-imidazolecarboxamide <=> D-erythro-1-(Imidazol-4-yl)glycerol 3-phosphate. N-(5'-Phospho-D-1'-ribulosylformimino)-5-amino-1-(5''-phospho-D-ribosyl)-4-imidazolecarboxamide + L-Glutamine <=> D-erythro-1-(Imidazol-4-yl)glycerol 3-phosphate + 1-(5'-Phosphoribosyl)-5-amino-4-imidazolecarboxamide + L-Glutamate (R04558, EC 4.3.2.10). Catalysed by imidazole glycerol-phosphate synthase subunit HisF: hisF (CSING_08770); imidazole glycerol-phosphate synthase subunit HisH: hisH (CSING_08785).
6. D-erythro-1-(Imidazol-4-yl)glycerol 3-phosphate <=> 3-(Imidazol-4-yl)-2-oxopropyl phosphate. D-erythro-1-(Imidazol-4-yl)glycerol 3-phosphate <=> 3-(Imidazol-4-yl)-2-oxopropyl phosphate + H2O (R03457, EC 4.2.1.19). Catalysed by imidazoleglycerol-phosphate dehydratase: hisB (CSING_08800).
7. 3-(Imidazol-4-yl)-2-oxopropyl phosphate <=> L-Histidinol phosphate. L-Histidinol phosphate + 2-Oxoglutarate <=> 3-(Imidazol-4-yl)-2-oxopropyl phosphate + L-Glutamate (R03243, EC 2.6.1.9). Catalysed by histidinol-phosphate aminotransferase: CSING_00640, CSING_03625, hisC (CSING_08805).
8. L-Histidinol phosphate <=> L-Histidinol. L-Histidinol phosphate + H2O <=> L-Histidinol + Orthophosphate (R03013, EC 3.1.3.15). Catalysed by histidinol-phosphatase: hisN (CSING_04120).
9. L-Histidinol <=> L-Histidinal. L-Histidinol + NAD+ <=> L-Histidinal + NADH + H+ (R03012, EC 1.1.1.23). Catalysed by histidinol dehydrogenase: hisD (CSING_08810).
10. L-Histidinal <=> L-Histidine. L-Histidinal + H2O + NAD+ <=> L-Histidine + NADH + H+ (R01163, EC 1.1.1.23). Catalysed by histidinol dehydrogenase: hisD.

## C5 isoprenoid biosynthesis, non-mevalonate pathway (module M00096, complete in this genome)
1. D-Glyceraldehyde 3-phosphate + Pyruvate <=> 1-Deoxy-D-xylulose 5-phosphate. Pyruvate + D-Glyceraldehyde 3-phosphate <=> 1-Deoxy-D-xylulose 5-phosphate + CO2 (R05636, EC 2.2.1.7). Catalysed by 1-deoxy-D-xylulose-5-phosphate synthase: dxs (CSING_07900).
2. 1-Deoxy-D-xylulose 5-phosphate <=> 2-C-Methyl-D-erythritol 4-phosphate. 2-C-Methyl-D-erythritol 4-phosphate + NADP+ <=> 1-Deoxy-D-xylulose 5-phosphate + NADPH + H+ (R05688, EC 1.1.1.267). Catalysed by 1-deoxy-D-xylulose-5-phosphate reductoisomerase: dxr (CSING_08450).
3. 2-C-Methyl-D-erythritol 4-phosphate <=> 4-(Cytidine 5'-diphospho)-2-C-methyl-D-erythritol. 2-C-Methyl-D-erythritol 4-phosphate + CTP <=> 4-(Cytidine 5'-diphospho)-2-C-methyl-D-erythritol + Diphosphate (R05633, EC 2.7.7.60). Catalysed by 2-C-methyl-D-erythritol 4-phosphate cytidylyltransferase: ispD (CSING_11465).
4. 4-(Cytidine 5'-diphospho)-2-C-methyl-D-erythritol <=> 2-Phospho-4-(cytidine 5'-diphospho)-2-C-methyl-D-erythritol. 4-(Cytidine 5'-diphospho)-2-C-methyl-D-erythritol + ATP <=> 2-Phospho-4-(cytidine 5'-diphospho)-2-C-methyl-D-erythritol + ADP (R05634, EC 2.7.1.148). Catalysed by 4-diphosphocytidyl-2-C-methyl-D-erythritol kinase: ispE (CSING_04765).
5. 2-Phospho-4-(cytidine 5'-diphospho)-2-C-methyl-D-erythritol <=> 2-C-Methyl-D-erythritol 2,4-cyclodiphosphate. 2-Phospho-4-(cytidine 5'-diphospho)-2-C-methyl-D-erythritol <=> 2-C-Methyl-D-erythritol 2,4-cyclodiphosphate + CMP (R05637, EC 4.6.1.12). Catalysed by 2-C-methyl-D-erythritol 2,4-cyclodiphosphate synthase: ispF (CSING_11460).
6. 2-C-Methyl-D-erythritol 2,4-cyclodiphosphate <=> 1-Hydroxy-2-methyl-2-butenyl 4-diphosphate. 2-C-Methyl-D-erythritol 2,4-cyclodiphosphate + 2 Reduced ferredoxin <=> 1-Hydroxy-2-methyl-2-butenyl 4-diphosphate + H2O + 2 Oxidized ferredoxin (R08689, EC 1.17.7.1). Catalysed by (E)-4-hydroxy-3-methylbut-2-enyl-diphosphate synthase: ispG (CSING_08440). Alternatively: 1-Hydroxy-2-methyl-2-butenyl 4-diphosphate + H2O + Oxidized flavodoxin <=> 2-C-Methyl-D-erythritol 2,4-cyclodiphosphate + Reduced flavodoxin (R10859, EC 1.17.7.3). Catalysed by (E)-4-hydroxy-3-methylbut-2-enyl-diphosphate synthase: ispG.
7. 1-Hydroxy-2-methyl-2-butenyl 4-diphosphate <=> Isopentenyl diphosphate. 1-Hydroxy-2-methyl-2-butenyl 4-diphosphate + 2 Reduced ferredoxin + 2 H+ <=> Isopentenyl diphosphate + 2 Oxidized ferredoxin + H2O (R05884, EC 1.17.7.4). Catalysed by 4-hydroxy-3-methylbut-2-en-1-yl diphosphate reductase: ispH (CSING_05195).
8. Isopentenyl diphosphate <=> Dimethylallyl diphosphate (R01123, EC 5.3.3.2). Catalysed by isopentenyl-diphosphate Delta-isomerase: idi (CSING_10085).

## Tryptophan biosynthesis, chorismate => tryptophan (module M00023, complete in this genome)
1. Chorismate <=> Anthranilate. Chorismate + Ammonia <=> Anthranilate + Pyruvate + H2O (R00985, EC 4.1.3.27). Catalysed by anthranilate synthase component I: trpE (CSING_13060); anthranilate synthase component II: trpG (CSING_13065). Alternatively: Chorismate + L-Glutamine <=> Anthranilate + Pyruvate + L-Glutamate (R00986, EC 4.1.3.27). Catalysed by anthranilate synthase component I: trpE; anthranilate synthase component II: trpG.
2. Anthranilate <=> N-(5-Phospho-D-ribosyl)anthranilate. N-(5-Phospho-D-ribosyl)anthranilate + Diphosphate <=> Anthranilate + 5-Phospho-alpha-D-ribose 1-diphosphate (R01073, EC 2.4.2.18). Catalysed by anthranilate phosphoribosyltransferase: trpD (CSING_13070).
3. N-(5-Phospho-D-ribosyl)anthranilate <=> 1-(2-Carboxyphenylamino)-1-deoxy-D-ribulose 5-phosphate (R03509, EC 5.3.1.24). Catalysed by indole-3-glycerol phosphate synthase / phosphoribosylanthranilate isomerase: trpC (CSING_13075); phosphoribosyl isomerase A: hisA.
4. 1-(2-Carboxyphenylamino)-1-deoxy-D-ribulose 5-phosphate <=> Indoleglycerol phosphate. 1-(2-Carboxyphenylamino)-1-deoxy-D-ribulose 5-phosphate <=> Indoleglycerol phosphate + CO2 + H2O (R03508, EC 4.1.1.48). Catalysed by indole-3-glycerol phosphate synthase: CSING_08755; indole-3-glycerol phosphate synthase / phosphoribosylanthranilate isomerase: trpC.
5. Indoleglycerol phosphate <=> L-Tryptophan. L-Serine + Indoleglycerol phosphate <=> L-Tryptophan + D-Glyceraldehyde 3-phosphate + H2O (R02722, EC 4.2.1.20). Catalysed by tryptophan synthase alpha chain: trpA (CSING_13085); tryptophan synthase beta chain: trpB (CSING_13080).

## Threonine biosynthesis, aspartate => homoserine => threonine (module M00018, complete in this genome)
1. L-Aspartate <=> 4-Phospho-L-aspartate. ATP + L-Aspartate <=> ADP + 4-Phospho-L-aspartate (R00480, EC 2.7.2.4). Catalysed by aspartate kinase: lysC (CSING_01005).
2. 4-Phospho-L-aspartate <=> L-Aspartate 4-semialdehyde. L-Aspartate 4-semialdehyde + Orthophosphate + NADP+ <=> 4-Phospho-L-aspartate + NADPH + H+ (R02291, EC 1.2.1.11). Catalysed by aspartate-semialdehyde dehydrogenase: asd (CSING_01010).
3. L-Aspartate 4-semialdehyde <=> L-Homoserine. L-Homoserine + NAD+ <=> L-Aspartate 4-semialdehyde + NADH + H+ (R01773, EC 1.1.1.3). Catalysed by homoserine dehydrogenase: hom (CSING_05735). Alternatively: L-Homoserine + NADP+ <=> L-Aspartate 4-semialdehyde + NADPH + H+ (R01775, EC 1.1.1.3). Catalysed by homoserine dehydrogenase: hom.
4. L-Homoserine <=> O-Phospho-L-homoserine. ATP + L-Homoserine <=> ADP + O-Phospho-L-homoserine (R01771, EC 2.7.1.39). Catalysed by homoserine kinase: thrB (CSING_05740).
5. O-Phospho-L-homoserine <=> L-Threonine. O-Phospho-L-homoserine + H2O <=> L-Threonine + Orthophosphate (R01466, EC 4.2.3.1). Catalysed by threonine synthase: thrC (CSING_09490).

## Leucine biosynthesis, 2-oxoisovalerate => 2-oxoisocaproate (module M00432, complete in this genome)
1. 3-Methyl-2-oxobutanoic acid + Acetyl-CoA <=> alpha-Isopropylmalate. alpha-Isopropylmalate + CoA <=> Acetyl-CoA + 3-Methyl-2-oxobutanoic acid + H2O (R01213, EC 2.3.3.13). Catalysed by 2-isopropylmalate synthase: leuA (CSING_00990).
2. alpha-Isopropylmalate <=> (2R,3S)-3-Isopropylmalate. alpha-Isopropylmalate <=> 2-Isopropylmaleate + H2O (R03968, EC 4.2.1.33). Catalysed by 3-isopropylmalate/(R)-2-methylmalate dehydratase large subunit: leuC (CSING_06415); 3-isopropylmalate/(R)-2-methylmalate dehydratase small subunit: leuD (CSING_06420). Then: (2R,3S)-3-Isopropylmalate <=> 2-Isopropylmaleate + H2O (R04001, EC 4.2.1.33). Catalysed by 3-isopropylmalate/(R)-2-methylmalate dehydratase large subunit: leuC; 3-isopropylmalate/(R)-2-methylmalate dehydratase small subunit: leuD.
3. (2R,3S)-3-Isopropylmalate => 4-Methyl-2-oxopentanoate. (2R,3S)-3-Isopropylmalate + NAD+ <=> (2S)-2-Isopropyl-3-oxosuccinate + NADH + H+ (R04426, EC 1.1.1.85). Catalysed by 3-isopropylmalate dehydrogenase: leuB (CSING_06205). Then: 4-Methyl-2-oxopentanoate + CO2 <=> (2S)-2-Isopropyl-3-oxosuccinate (R01652). Non-enzymatic.

## dTDP-L-Rha biosynthesis, Glc-1P => dTDP-L-Rha (module M00793, complete in this genome)
1. D-Glucose 1-phosphate <=> dTDP-glucose. dTTP + D-Glucose 1-phosphate <=> Diphosphate + dTDP-glucose (R02328, EC 2.7.7.24). Catalysed by glucose-1-phosphate thymidylyltransferase: rmlA (CSING_01465).
2. dTDP-glucose <=> dTDP-4-oxo-6-deoxy-D-glucose. dTDP-glucose <=> dTDP-4-oxo-6-deoxy-D-glucose + H2O (R06513, EC 4.2.1.46). Catalysed by dTDP-glucose 4,6-dehydratase: rmlB (CSING_01475).
3. dTDP-4-oxo-6-deoxy-D-glucose <=> dTDP-4-dehydro-beta-L-rhamnose (R06514, EC 5.1.3.13). Catalysed by dTDP-4-dehydrorhamnose 3,5-epimerase/reductase: rmlD (CSING_01470).
4. dTDP-4-dehydro-beta-L-rhamnose <=> dTDP-L-rhamnose. dTDP-L-rhamnose + NADP+ <=> dTDP-4-dehydro-beta-L-rhamnose + NADPH + H+ (R02777, EC 1.1.1.133). Catalysed by dTDP-4-dehydrorhamnose 3,5-epimerase/reductase: rmlD.

## C10-C20 isoprenoid biosynthesis, bacteria (module M00364, complete in this genome)
1. Dimethylallyl diphosphate + Isopentenyl diphosphate <=> Geranyl diphosphate. Dimethylallyl diphosphate + Isopentenyl diphosphate <=> Diphosphate + Geranyl diphosphate (R01658, EC 2.5.1.1). Catalysed by geranylgeranyl diphosphate synthase, type I: CSING_09145.
2. Geranyl diphosphate + Isopentenyl diphosphate <=> trans,trans-Farnesyl diphosphate. Geranyl diphosphate + Isopentenyl diphosphate <=> Diphosphate + trans,trans-Farnesyl diphosphate (R02003, EC 2.5.1.10). Catalysed by geranylgeranyl diphosphate synthase, type I: CSING_09145.
3. trans,trans-Farnesyl diphosphate + Isopentenyl diphosphate <=> Geranylgeranyl diphosphate. trans,trans-Farnesyl diphosphate + Isopentenyl diphosphate <=> Diphosphate + Geranylgeranyl diphosphate (R02061, EC 2.5.1.29). Catalysed by geranylgeranyl diphosphate synthase, type I: CSING_09145.

## Cysteine biosynthesis, serine => cysteine (module M00021, complete in this genome)
1. L-Serine <=> O-Acetyl-L-serine. L-Serine + Acetyl-CoA <=> O-Acetyl-L-serine + CoA (R00586, EC 2.3.1.30). Catalysed by serine O-acetyltransferase: cysE (CSING_11065).
2. O-Acetyl-L-serine + Hydrogen sulfide <=> L-Cysteine. O-Acetyl-L-serine + Hydrogen sulfide <=> L-Cysteine + Acetate (R00897, EC 2.5.1.47). Catalysed by cysteine synthase: cysK (CSING_11060).

## Heme biosynthesis, plants and bacteria, glutamate => heme (module M00121, partly present)
1. L-Glutamate <=> L-Glutamyl-tRNA(Glu). tRNA(Glu) + L-Glutamate + ATP <=> L-Glutamyl-tRNA(Glu) + Diphosphate + AMP (R05578, EC 6.1.1.17). Catalysed by glutamyl-tRNA synthetase: gluQ (CSING_00920), gltX (CSING_06265).
2. L-Glutamyl-tRNA(Glu) <=> (S)-4-Amino-5-oxopentanoate. L-Glutamyl-tRNA(Glu) + NADPH + H+ <=> (S)-4-Amino-5-oxopentanoate + tRNA(Glu) + NADP+ (R04109, EC 1.2.1.70). Catalysed by glutamyl-tRNA reductase: hemA (CSING_01715).
3. (S)-4-Amino-5-oxopentanoate <=> 5-Aminolevulinate. 5-Aminolevulinate <=> (S)-4-Amino-5-oxopentanoate (R02272, EC 5.4.3.8). Catalysed by glutamate-1-semialdehyde 2,1-aminomutase: hemL (CSING_01815).
4. 5-Aminolevulinate <=> Porphobilinogen. 2 5-Aminolevulinate <=> Porphobilinogen + 2 H2O (R00036, EC 4.2.1.24). Catalysed by porphobilinogen synthase: hemB (CSING_01730).
5. Porphobilinogen <=> Hydroxymethylbilane. 4 Porphobilinogen + H2O <=> Hydroxymethylbilane + 4 Ammonia (R00084, EC 2.5.1.61). Catalysed by hydroxymethylbilane synthase: hemC (CSING_01720).
6. Hydroxymethylbilane <=> Uroporphyrinogen III. Hydroxymethylbilane <=> Uroporphyrinogen III + H2O (R03165, EC 4.2.1.75). Catalysed by uroporphyrinogen III methyltransferase / synthase: CSING_01725.
7. Uroporphyrinogen III <=> Coproporphyrinogen III. Uroporphyrinogen III <=> Coproporphyrinogen III + 4 CO2 (R03197, EC 4.1.1.37). Catalysed by uroporphyrinogen decarboxylase: hemE (CSING_01745).
8. Coproporphyrinogen III <=> Protoporphyrinogen IX. Reaction R03220 or R06895. No gene is listed for this step.
9. Protoporphyrinogen IX <=> Protoporphyrin. Protoporphyrinogen IX + 3 Oxygen <=> Protoporphyrin + 3 Hydrogen peroxide (R03222, EC 1.3.3.4). Catalysed by protoporphyrinogen/coproporphyrinogen III oxidase: hemG (CSING_01750).
10. Protoporphyrin <=> Heme. Protoporphyrin + Fe2+ <=> Heme + 2 H+ (R00310, EC 4.98.1.1). Catalysed by protoporphyrin/coproporphyrin ferrochelatase: hemH (CSING_06825).

## Riboflavin biosynthesis, plants and bacteria, GTP => riboflavin/FMN/FAD (module M00125, partly present)
1. GTP <=> 2,5-Diamino-6-(5-phospho-D-ribosylamino)pyrimidin-4(3H)-one. GTP + 4 H2O <=> Formate + 2,5-Diamino-6-(5-phospho-D-ribosylamino)pyrimidin-4(3H)-one + 2 Orthophosphate (R00425, EC 3.5.4.25). Catalysed by 3,4-dihydroxy 2-butanone 4-phosphate synthase / GTP cyclohydrolase II: ribBA (CSING_06610).
2. 2,5-Diamino-6-(5-phospho-D-ribosylamino)pyrimidin-4(3H)-one <=> 5-Amino-6-(5'-phosphoribosylamino)uracil. 2,5-Diamino-6-(5-phospho-D-ribosylamino)pyrimidin-4(3H)-one + H2O <=> 5-Amino-6-(5'-phosphoribosylamino)uracil + Ammonia (R03459, EC 3.5.4.26). Catalysed by diaminohydroxyphosphoribosylaminopyrimidine deaminase / 5-amino-6-(5-phosphoribosylamino)uracil reductase: ribD (CSING_06600).
3. 5-Amino-6-(5'-phosphoribosylamino)uracil <=> 5-Amino-6-(5'-phospho-D-ribitylamino)uracil. 5-Amino-6-(5'-phospho-D-ribitylamino)uracil + NADP+ <=> 5-Amino-6-(5'-phosphoribosylamino)uracil + NADPH + H+ (R03458, EC 1.1.1.193). Catalysed by diaminohydroxyphosphoribosylaminopyrimidine deaminase / 5-amino-6-(5-phosphoribosylamino)uracil reductase: ribD.
4. 5-Amino-6-(5'-phospho-D-ribitylamino)uracil <=> 5-Amino-6-(1-D-ribitylamino)uracil. Reaction R07280. No gene is listed for this step.
5. New starting compound: D-Ribulose 5-phosphate <=> L-3,4-Dihydroxybutan-2-one 4-phosphate. D-Ribulose 5-phosphate <=> L-3,4-Dihydroxybutan-2-one 4-phosphate + Formate (R07281, EC 4.1.99.12). Catalysed by 3,4-dihydroxy 2-butanone 4-phosphate synthase / GTP cyclohydrolase II: ribBA.
6. 5-Amino-6-(1-D-ribitylamino)uracil + L-3,4-Dihydroxybutan-2-one 4-phosphate <=> 6,7-Dimethyl-8-(D-ribityl)lumazine. 5-Amino-6-(1-D-ribitylamino)uracil + L-3,4-Dihydroxybutan-2-one 4-phosphate <=> 6,7-Dimethyl-8-(D-ribityl)lumazine + 2 H2O + Orthophosphate (R04457, EC 2.5.1.78). Catalysed by 6,7-dimethyl-8-ribityllumazine synthase: ribH (CSING_06615).
7. 6,7-Dimethyl-8-(D-ribityl)lumazine <=> Riboflavin. 2 6,7-Dimethyl-8-(D-ribityl)lumazine <=> Riboflavin + 5-Amino-6-(1-D-ribitylamino)uracil (R00066, EC 2.5.1.9). Catalysed by riboflavin synthase: ribE (CSING_06605).
8. Riboflavin <=> FMN. ATP + Riboflavin <=> ADP + FMN (R00549, EC 2.7.1.26). Catalysed by riboflavin kinase / FMN adenylyltransferase: ribF (CSING_08305).
9. FMN <=> FAD. ATP + FMN <=> Diphosphate + FAD (R00161, EC 2.7.7.2). Catalysed by riboflavin kinase / FMN adenylyltransferase: ribF.

## Lysine biosynthesis, DAP aminotransferase pathway, aspartate => lysine (module M00527, partly present)
1. L-Aspartate <=> 4-Phospho-L-aspartate. Reaction R00480 (lysC), as in step 1 of module M00018.
2. 4-Phospho-L-aspartate <=> L-Aspartate 4-semialdehyde. Reaction R02291 (asd), as in step 2 of module M00018.
3. L-Aspartate 4-semialdehyde <=> (2S,4S)-4-Hydroxy-2,3,4,5-tetrahydrodipicolinate. L-Aspartate 4-semialdehyde + Pyruvate <=> (2S,4S)-4-Hydroxy-2,3,4,5-tetrahydrodipicolinate + H2O (R10147, EC 4.3.3.7). Catalysed by 4-hydroxy-tetrahydrodipicolinate synthase: dapA (CSING_08260).
4. (2S,4S)-4-Hydroxy-2,3,4,5-tetrahydrodipicolinate <=> 2,3,4,5-Tetrahydrodipicolinate. 2,3,4,5-Tetrahydrodipicolinate + NAD+ + H2O <=> (2S,4S)-4-Hydroxy-2,3,4,5-tetrahydrodipicolinate + NADH + H+ (R04198, EC 1.17.1.8). Catalysed by 4-hydroxy-tetrahydrodipicolinate reductase: dapB (CSING_08270). Alternatively: 2,3,4,5-Tetrahydrodipicolinate + NADP+ + H2O <=> (2S,4S)-4-Hydroxy-2,3,4,5-tetrahydrodipicolinate + NADPH + H+ (R04199, EC 1.17.1.8). Catalysed by 4-hydroxy-tetrahydrodipicolinate reductase: dapB.
5. 2,3,4,5-Tetrahydrodipicolinate <=> LL-2,6-Diaminoheptanedioate. Reaction R07613. No gene is listed for this step.
6. LL-2,6-Diaminoheptanedioate <=> meso-2,6-Diaminoheptanedioate (R02735, EC 5.1.1.7). Catalysed by diaminopimelate epimerase: dapF (CSING_08125).
7. meso-2,6-Diaminoheptanedioate <=> L-Lysine. meso-2,6-Diaminoheptanedioate <=> L-Lysine + CO2 (R00451, EC 4.1.1.20). Catalysed by diaminopimelate decarboxylase: CSING_02070, lysA (CSING_05730).

## Menaquinone biosynthesis, chorismate (+ polyprenyl-PP) => menaquinol (module M00116, partly present)
1. Chorismate <=> Isochorismate (R01717, EC 5.4.4.2). Catalysed by isochorismate synthase: menF (CSING_06225).
2. Isochorismate <=> 2-Succinyl-5-enolpyruvyl-6-hydroxy-3-cyclohexene-1-carboxylate. Isochorismate + 2-Oxoglutarate <=> 2-Succinyl-5-enolpyruvyl-6-hydroxy-3-cyclohexene-1-carboxylate + CO2 (R08165, EC 2.2.1.9). Catalysed by 2-succinyl-5-enolpyruvyl-6-hydroxy-3-cyclohexene-1-carboxylate synthase: menD (CSING_01930).
3. 2-Succinyl-5-enolpyruvyl-6-hydroxy-3-cyclohexene-1-carboxylate <=> (1R,6R)-6-Hydroxy-2-succinylcyclohexa-2,4-diene-1-carboxylate. Reaction R08166. No gene is listed for this step.
4. (1R,6R)-6-Hydroxy-2-succinylcyclohexa-2,4-diene-1-carboxylate <=> 2-Succinylbenzoate. 2-Succinylbenzoate + H2O <=> (1R,6R)-6-Hydroxy-2-succinylcyclohexa-2,4-diene-1-carboxylate (R04031, EC 4.2.1.113). Catalysed by o-succinylbenzoate synthase: menC (CSING_01915).
5. 2-Succinylbenzoate <=> 2-Succinylbenzoyl-CoA. ATP + 2-Succinylbenzoate + CoA <=> AMP + Diphosphate + 2-Succinylbenzoyl-CoA (R04030, EC 6.2.1.26). Catalysed by o-succinylbenzoate---CoA ligase: menE (CSING_01890).
6. 2-Succinylbenzoyl-CoA <=> 1,4-Dihydroxy-2-naphthoyl-CoA. 2-Succinylbenzoyl-CoA <=> 1,4-Dihydroxy-2-naphthoyl-CoA + H2O (R07263, EC 4.1.3.36). Catalysed by naphthoate synthase: menB (CSING_01900).
7. 1,4-Dihydroxy-2-naphthoyl-CoA <=> 1,4-Dihydroxy-2-naphthoate. Reaction R07262. No gene is listed for this step.
8. 1,4-Dihydroxy-2-naphthoate + all-trans-Polyprenyl diphosphate <=> Demethylmenaquinol. all-trans-Polyprenyl diphosphate + 1,4-Dihydroxy-2-naphthoate <=> Demethylmenaquinol + Diphosphate + CO2 (R10757, EC 2.5.1.74). Catalysed by 1,4-dihydroxy-2-naphthoate polyprenyltransferase: menA (CSING_01860).
9. Demethylmenaquinol <=> Menaquinol. Demethylmenaquinol + S-Adenosyl-L-methionine <=> Menaquinol + S-Adenosyl-L-homocysteine (R09736, EC 2.1.1.163). Catalysed by demethylmenaquinone methyltransferase / 2-methoxy-6-polyprenyl-1,4-benzoquinol methylase: ubiE (CSING_01945).

## Shikimate pathway, phosphoenolpyruvate + erythrose-4P => chorismate (module M00022, partly present)
1. Phosphoenolpyruvate + D-Erythrose 4-phosphate <=> 2-Dehydro-3-deoxy-D-arabino-heptonate 7-phosphate. Phosphoenolpyruvate + D-Erythrose 4-phosphate + H2O <=> 2-Dehydro-3-deoxy-D-arabino-heptonate 7-phosphate + Orthophosphate (R01826, EC 2.5.1.54). Catalysed by 3-deoxy-7-phosphoheptulonate synthase: aroG (CSING_09165).
2. 2-Dehydro-3-deoxy-D-arabino-heptonate 7-phosphate <=> 3-Dehydroquinate. 2-Dehydro-3-deoxy-D-arabino-heptonate 7-phosphate <=> 3-Dehydroquinate + Orthophosphate (R03083, EC 4.2.3.4). Catalysed by 3-dehydroquinate synthase: aroB (CSING_07590).
3. 3-Dehydroquinate <=> 3-Dehydroshikimate. 3-Dehydroquinate <=> 3-Dehydroshikimate + H2O (R03084, EC 4.2.1.10). Catalysed by 3-dehydroquinate dehydratase II: aroQ2 (CSING_07585).
4. 3-Dehydroshikimate <=> Shikimate. Reaction R02413. No gene is listed for this step.
5. Shikimate <=> Shikimate 3-phosphate. ATP + Shikimate <=> ADP + Shikimate 3-phosphate (R02412, EC 2.7.1.71). Catalysed by shikimate kinase: aroK (CSING_07595).
6. Shikimate 3-phosphate <=> 5-O-(1-Carboxyvinyl)-3-phosphoshikimate. Phosphoenolpyruvate + Shikimate 3-phosphate <=> Orthophosphate + 5-O-(1-Carboxyvinyl)-3-phosphoshikimate (R03460, EC 2.5.1.19). Catalysed by 3-phosphoshikimate 1-carboxyvinyltransferase: aroA (CSING_03825).
7. 5-O-(1-Carboxyvinyl)-3-phosphoshikimate <=> Chorismate. 5-O-(1-Carboxyvinyl)-3-phosphoshikimate <=> Chorismate + Orthophosphate (R01714, EC 4.2.3.5). Catalysed by chorismate synthase: aroC (CSING_07600).

## Ornithine-ammonia cycle (module M00978, partly present)
1. Ammonia <=> L-Glutamine. ATP + L-Glutamate + Ammonia <=> ADP + Orthophosphate + L-Glutamine (R00253, EC 6.3.1.2). Catalysed by glutamine synthetase: glnA1 (CSING_09415), glnA2 (CSING_09520).
2. L-Glutamine <=> Carbamoyl phosphate. 2 ATP + L-Glutamine + HCO3- + H2O <=> 2 ADP + Orthophosphate + L-Glutamate + Carbamoyl phosphate (R00575, EC 6.3.5.5). Catalysed by carbamoyl-phosphate synthase large subunit: carB (CSING_06540); carbamoyl-phosphate synthase small subunit: carA (CSING_06535).
3. Carbamoyl phosphate <=> L-Citrulline. Carbamoyl phosphate + L-Ornithine <=> Orthophosphate + L-Citrulline (R01398, EC 2.1.3.3). Catalysed by ornithine carbamoyltransferase: argF (CSING_07395).
4. L-Citrulline <=> N-(L-Arginino)succinate. ATP + L-Citrulline + L-Aspartate <=> AMP + Diphosphate + N-(L-Arginino)succinate (R01954, EC 6.3.4.5). Catalysed by argininosuccinate synthase: argG (CSING_07385).
5. N-(L-Arginino)succinate <=> L-Arginine. N-(L-Arginino)succinate <=> Fumarate + L-Arginine (R01086, EC 4.3.2.1). Catalysed by argininosuccinate lyase: argH (CSING_07380).
6. L-Arginine <=> CO2 + Ammonia. Reaction R13308. No gene is listed for this step.

## Glyoxylate cycle (module M00012, partly present)
1. Acetyl-CoA + Oxaloacetate <=> Citrate. Citrate + CoA <=> Acetyl-CoA + H2O + Oxaloacetate (R00351, EC 2.3.3.1, 2.3.3.5). Catalysed by citrate synthase: gltA (CSING_04320); 2-methylcitrate synthase: prpC2 (CSING_03020).
2. Citrate <=> cis-Aconitate. Citrate <=> cis-Aconitate + H2O (R01325, EC 4.2.1.3). Catalysed by aconitate hydratase: acn (CSING_06810).
3. cis-Aconitate <=> Isocitrate. Isocitrate <=> cis-Aconitate + H2O (R01900, EC 4.2.1.3). Catalysed by aconitate hydratase: acn.
4. Isocitrate <=> Glyoxylate. Reaction R00479. No gene is listed for this step.
5. Acetyl-CoA + Glyoxylate => (S)-Malate. Reaction R00472 or R00473 then R10612. No gene is listed for this step.
6. (S)-Malate <=> Oxaloacetate. (S)-Malate + NAD+ <=> Oxaloacetate + NADH + H+ (R00342, EC 1.1.1.37). Catalysed by malate dehydrogenase: mdh (CSING_10430).

## Pantothenate biosynthesis, valine/L-aspartate => pantothenate (module M00119, partly present)
1. L-Valine <=> 3-Methyl-2-oxobutanoic acid. Reaction R01214 (ilvE), as in step 5 of module M00019.
2. 3-Methyl-2-oxobutanoic acid <=> 2-Dehydropantoate. 5,10-Methylenetetrahydrofolate + 3-Methyl-2-oxobutanoic acid + H2O <=> Tetrahydrofolate + 2-Dehydropantoate (R01226, EC 2.1.2.11). Catalysed by 3-methyl-2-oxobutanoate hydroxymethyltransferase: panB (CSING_10420).
3. 2-Dehydropantoate <=> (R)-Pantoate. (R)-Pantoate + NADP+ <=> 2-Dehydropantoate + NADPH + H+ (R02472, EC 1.1.1.169). Catalysed by 2-dehydropantoate 2-reductase: CSING_11595.
4. New starting compound: L-Aspartate <=> beta-Alanine. Reaction R00489. No gene is listed for this step.
5. (R)-Pantoate + beta-Alanine <=> Pantothenate. ATP + (R)-Pantoate + beta-Alanine <=> AMP + Diphosphate + Pantothenate (R02473, EC 6.3.2.1). Catalysed by pantoate--beta-alanine ligase: panC (CSING_10425), panC1 (CSING_11600).

## Phenylalanine biosynthesis, chorismate => phenylpyruvate => phenylalanine (module M00024, partly present)
1. Chorismate <=> Prephenate (R01715, EC 5.4.99.5). Catalysed by chorismate mutase: csm (CSING_04500).
2. Prephenate <=> Phenylpyruvate. Prephenate <=> Phenylpyruvate + H2O + CO2 (R01373, EC 4.2.1.51). Catalysed by prephenate dehydratase: pheA (CSING_12520).
3. Phenylpyruvate <=> L-Phenylalanine. L-Phenylalanine + 2-Oxoglutarate <=> Phenylpyruvate + L-Glutamate (R00694, EC 2.6.1.9). Catalysed by histidinol-phosphate aminotransferase: CSING_00640, CSING_03625, hisC.

## Trehalose biosynthesis, D-glucose-1P => trehalose (module M00565, partly present)
1. D-Glucose 1-phosphate <=> ADP-glucose. ATP + D-Glucose 1-phosphate <=> Diphosphate + ADP-glucose (R00948, EC 2.7.7.27). Catalysed by glucose-1-phosphate adenylyltransferase: glgC (CSING_05495).
2. ADP-glucose <=> Amylose. Reaction R02421. No gene is listed for this step.
3. Amylose <=> Starch (R02110, EC 2.4.1.18). Catalysed by 1,4-alpha-glucan branching enzyme: glgB (CSING_05935).
4. Starch <=> Maltodextrin. Starch + n H2O <=> (n+1) Maltodextrin (R11261, EC 3.2.1.68). Catalysed by isoamylase: glgX (CSING_08845).
5. Maltodextrin <=> 1-alpha-D-[(1->4)-alpha-D-Glucosyl](n-1)-alpha-D-glucopyranoside. Reaction R01824. No gene is listed for this step.
6. 1-alpha-D-[(1->4)-alpha-D-Glucosyl](n-1)-alpha-D-glucopyranoside <=> alpha,alpha-Trehalose. Reaction R11256. No gene is listed for this step.

## Further reactions
OPC8-CoA <=> trans-2-Enoyl-OPC8-CoA. OPC8-CoA + FAD <=> trans-2-Enoyl-OPC8-CoA + FADH2 (R07888, EC 1.3.3.6). Catalysed by acyl-CoA oxidase: acx (CSING_11215).
OPC6-CoA <=> trans-2-Enoyl-OPC6-CoA. OPC6-CoA + FAD <=> trans-2-Enoyl-OPC6-CoA + FADH2 (R07892, EC 1.3.3.6). Catalysed by acyl-CoA oxidase: acx.
OPC4-CoA <=> trans-2-Enoyl-OPC4-CoA. OPC4-CoA + FAD <=> trans-2-Enoyl-OPC4-CoA + FADH2 (R07896, EC 1.3.3.6). Catalysed by acyl-CoA oxidase: acx.
Geranylgeranyl diphosphate <=> Prephytoene diphosphate. 2 Geranylgeranyl diphosphate <=> Diphosphate + Prephytoene diphosphate (R02065, EC 2.5.1.32). Catalysed by 15-cis-phytoene synthase: crtB (CSING_11000).
Prephytoene diphosphate <=> 15-cis-Phytoene. Prephytoene diphosphate <=> Diphosphate + 15-cis-Phytoene (R04218, EC 2.5.1.32). Catalysed by 15-cis-phytoene synthase: crtB.
Acetyl-CoA <=> Acetoacetyl-CoA. 2 Acetyl-CoA <=> CoA + Acetoacetyl-CoA (R00238, EC 2.3.1.9). Catalysed by acetyl-CoA C-acetyltransferase: bktB (CSING_03210), fadA2 (CSING_11210).
Hydrogen peroxide <=> Oxygen. 2 Hydrogen peroxide <=> Oxygen + 2 H2O (R00009, EC 1.11.1.6). Catalysed by catalase: katA (CSING_01025).
Glycine <=> L-Serine. 5,10-Methylenetetrahydrofolate + Glycine + H2O <=> Tetrahydrofolate + L-Serine (R00945, EC 2.1.2.1). Catalysed by glycine hydroxymethyltransferase: glyA (CSING_05110).
Glycine <=> Ammonia. Glycine + Tetrahydrofolate + NAD+ <=> 5,10-Methylenetetrahydrofolate + Ammonia + CO2 + NADH + H+ (R01221, EC 1.4.1.27). Catalysed by glycine cleavage system P protein (glycine dehydrogenase): gcvP (CSING_09290); dihydrolipoyl dehydrogenase: lpd (CSING_01495); glycine cleavage system T protein (aminomethyltransferase): gcvT (CSING_09295); glycine cleavage system H protein: gcvH (CSING_09300).
2-Methoxy-6-all-trans-polyprenyl-1,4-benzoquinol <=> 5-Methoxy-2-methyl-3-(all-trans-polyprenyl)benzene-1,4-diol. S-Adenosyl-L-methionine + 2-Methoxy-6-all-trans-polyprenyl-1,4-benzoquinol <=> S-Adenosyl-L-homocysteine + 5-Methoxy-2-methyl-3-(all-trans-polyprenyl)benzene-1,4-diol (R09737, EC 2.1.1.201). Catalysed by demethylmenaquinone methyltransferase / 2-methoxy-6-polyprenyl-1,4-benzoquinol methylase: ubiE.
D-Fructose 6-phosphate <=> D-Mannose 6-phosphate. D-Mannose 6-phosphate <=> D-Fructose 6-phosphate (R00772, EC 5.3.1.8). Catalysed by mannose-6-phosphate isomerase: manA (CSING_03735).
D-Mannose 6-phosphate <=> D-Mannose 1-phosphate (R01818, EC 5.4.2.8). Catalysed by phosphomannomutase: manB (CSING_03695).
D-Mannose 1-phosphate <=> GDP-mannose. GTP + D-Mannose 1-phosphate <=> Diphosphate + GDP-mannose (R00885, EC 2.7.7.13). Catalysed by mannose-1-phosphate guanylyltransferase: CSING_03670.
Uroporphyrinogen III <=> Precorrin 2. 2 S-Adenosyl-L-methionine + Uroporphyrinogen III <=> 2 S-Adenosyl-L-homocysteine + Precorrin 2 (R03194, EC 2.1.1.107). Catalysed by uroporphyrin-III C-methyltransferase: cobA (CSING_03725); uroporphyrinogen III methyltransferase / synthase: CSING_01725.
Anthraniloyl-CoA <=> 2-Methylquinolin-4-ol. Anthraniloyl-CoA + 2 Malonyl-CoA <=> 2-Methylquinolin-4-ol + 3 CO2 + 3 CoA (R12049, EC 2.3.1.-). Catalysed by acyl carrier protein: CSING_09635.
Indoleglycerol phosphate <=> Indole. Indoleglycerol phosphate <=> Indole + D-Glyceraldehyde 3-phosphate (R02340, EC 4.2.1.20). Catalysed by tryptophan synthase alpha chain: trpA; tryptophan synthase beta chain: trpB.
L-Methionine <=> S-Adenosyl-L-methionine. Orthophosphate + Diphosphate + S-Adenosyl-L-methionine <=> ATP + L-Methionine + H2O (R00177, EC 2.5.1.6). Catalysed by S-adenosylmethionine synthetase: metK (CSING_06570).
O-Phospho-L-serine <=> N-[(2S)-2-Amino-2-carboxyethyl]-L-glutamate. O-Phospho-L-serine + L-Glutamate <=> N-[(2S)-2-Amino-2-carboxyethyl]-L-glutamate + Orthophosphate (R11705, EC 2.5.1.140). Catalysed by N-(2-amino-2-carboxyethyl)-L-glutamate synthase: cysM (CSING_02080).
Fe-coproporphyrin III <=> Heme. Fe-coproporphyrin III + 2 Hydrogen peroxide <=> Heme + 2 CO2 + 4 H2O (R11522, EC 1.3.98.5). Catalysed by hydrogen peroxide-dependent heme synthase: CSING_07885.
L-Arogenate <=> L-Phenylalanine. L-Arogenate <=> L-Phenylalanine + H2O + CO2 (R00691, EC 4.2.1.51). Catalysed by prephenate dehydratase: pheA.
trans,trans-Farnesyl diphosphate <=> di-trans,poly-cis-Undecaprenyl diphosphate. trans,trans-Farnesyl diphosphate + 8 Isopentenyl diphosphate <=> di-trans,poly-cis-Undecaprenyl diphosphate + 8 Diphosphate (R06447, EC 2.5.1.31). Catalysed by undecaprenyl diphosphate synthase: uppS2 (CSING_09995).
Acetyl-CoA <=> Malonyl-CoA. ATP + Acetyl-CoA + HCO3- <=> ADP + Orthophosphate + Malonyl-CoA (R00742, EC 6.4.1.2). Catalysed by acetyl-CoA/propionyl-CoA/long-chain acyl-CoA carboxylase, biotin carboxylase, biotin carboxyl carrier protein: bccA1 (CSING_03040), bccA2 (CSING_03230).
Acetaldehyde <=> Acetate. Acetaldehyde + NADP+ + H2O <=> Acetate + NADPH + H+ (R00711, EC 1.2.1.-). Catalysed by aldehyde dehydrogenase: aldA (CSING_11995).
Malonyl-CoA <=> Dodecanoyl-[acyl-carrier protein]. Malonyl-CoA + Acetyl-CoA <=> Dodecanoyl-[acyl-carrier protein] (R11671). Catalysed by 3-oxoacyl-[acyl-carrier protein] reductase: fabG1 (CSING_10450), fabG (CSING_11205).
